Phosphonate and phosphinate metabolism - Rhizobium sp. 32-5/1
KEGG pathway rhio00440
Organism: Rhizobium sp. 32-5/1 (Prokaryotes > Bacteria > Alphaproteobacteria > Rhizobium)
Derived from the reference map by orthology, which does not show that the pathway is active here.
Only part of this genome's gene assignments is listed here.
Class: Metabolism > Metabolism of other amino acids

[Reactions]
- Methylphosphonate => alpha-D-Ribose 1-methylphosphonate 5-triphosphate. ATP + Methylphosphonate <=> alpha-D-Ribose 1-methylphosphonate 5-triphosphate + Adenine (R10185, EC 2.7.8.37). Catalysed by alpha-D-ribose 1-methylphosphonate 5-triphosphate synthase subunit PhnL: phnL (P6U16_12285).
